# Cardiolipin Biosynthesis CL(i-12:0/i-19:0/i-21:0/25:0) (SMP0472950)

Organism: Homo sapiens
Category: Metabolite Pathway / Metabolic

## Summary
Cardiolipin (CL) is an important component of the inner mitochondrial membrane where it constitutes about 20% of the total lipid composition. It is essential for the optimal function of numerous enzymes that are involved in mitochondrial energy metabolism (Wikipedia). Cardiolipin biosynthesis occurs mainly in the mitochondria, but there also exists an alternative synthesis route for CDP-diacylglycerol that takes place in the endoplasmic reticulum. This second route may supplement this pathway. All membrane-localized enzymes are coloured dark green in the image. First, dihydroxyacetone phosphate (or glycerone phosphate) from glycolysis is used by the cytosolic enzyme glycerol-3-phosphate dehydrogenase [NAD(+)] to synthesize sn-glycerol 3-phosphate. Second, the mitochondrial outer membrane enzyme glycerol-3-phosphate acyltransferase esterifies an acyl-group to the sn-1 position of sn-glycerol 3-phosphate to form 1-acyl-sn-glycerol 3-phosphate (lysophosphatidic acid or LPA). Third, the enzyme 1-acyl-sn-glycerol-3-phosphate acyltransferase converts LPA into phosphatidic acid (PA or 1,2-diacyl-sn-glycerol 3-phosphate) by esterifying an acyl-group to the sn-2 position of the glycerol backbone. PA is then transferred to the inner mitochondrial membrane to continue cardiolipin synthesis. Fourth, magnesium-dependent phosphatidate cytidylyltransferase catalyzes the conversion of PA into CDP-diacylglycerol. Fifth, CDP-diacylglycerol--glycerol-3-phosphate 3-phosphatidyltransferase synthesizes phosphatidylglycerophosphate (PGP). Sixth, phosphatidylglycerophosphatase and protein-tyrosine phosphatase dephosphorylates PGP to form phosphatidylglycerol (PG). Last, cardiolipin synthase catalyzes the synthesis of cardiolipin by transferring a phosphatidyl group from a second CDP-diacylglycerol to PG. It requires a divalent metal cation cofactor.

## References
PMID 16678169, PMID 21173190, PMID 22409430, PMID 16460752, PMID 24549054, PMID 7772607, PMID 14702039, PMID 17974005